Pathway: Carbon fixation pathways in prokaryotes - Azospirillum sp. TSA2s
KEGG pathway azp00720
Organism: Azospirillum sp. TSA2s (Prokaryotes > Bacteria > Alphaproteobacteria > Azospirillum)
Projected from a reference pathway through KEGG orthologs, so not all of it need apply to this organism.
Only part of this genome's gene assignments is listed here.
Class: Metabolism > Energy metabolism

[Phosphate acetyltransferase-acetate kinase pathway, acetyl-CoA => acetate (module M00579, complete in this genome)]
(1) Acetyl-CoA <=> Acetyl phosphate. Acetyl-CoA + Orthophosphate <=> CoA + Acetyl phosphate (R00230, EC 2.3.1.8). Catalysed by phosphate acetyltransferase: E6C67_31180.
(2) Acetyl phosphate <=> Acetate. ATP + Acetate <=> ADP + Acetyl phosphate (R00315, EC 2.7.2.1). Catalysed by acetate kinase: E6C67_06810.

[Reductive citrate cycle (Arnon-Buchanan cycle) (module M00173, partly present)]
(1) Acetyl-CoA => Pyruvate. 2 Reduced ferredoxin + Acetyl-CoA + CO2 + 2 H+ <=> 2 Oxidized ferredoxin + Pyruvate + CoA (R01196, EC 1.2.7.1). Catalysed by pyruvate-ferredoxin/flavodoxin oxidoreductase: nifJ (E6C67_15530). Alternatively: Pyruvate + CoA + Oxidized flavodoxin <=> Acetyl-CoA + CO2 + Reduced flavodoxin (R10866, EC 1.2.8.1). Catalysed by pyruvate-ferredoxin/flavodoxin oxidoreductase: nifJ.
(2) Pyruvate => Phosphoenolpyruvate. Reaction R00199 or R00206.
(3) Phosphoenolpyruvate => Oxaloacetate. Orthophosphate + Oxaloacetate <=> H2O + Phosphoenolpyruvate + CO2 (R00345, EC 4.1.1.31). Catalysed by phosphoenolpyruvate carboxylase: E6C67_09215.
(4) Oxaloacetate => (S)-Malate. (S)-Malate + NAD+ <=> Oxaloacetate + NADH + H+ (R00342, EC 1.1.1.37). Catalysed by malate dehydrogenase: mdh (E6C67_26050).
(5) (S)-Malate <=> Fumarate. (S)-Malate <=> Fumarate + H2O (R01082, EC 4.2.1.2). Catalysed by fumarate hydratase, class II: fumC (E6C67_22210).
(6) Fumarate <=> Succinate. Quinone + Succinate <=> Hydroquinone + Fumarate (R02164, EC 1.3.5.1). Catalysed by succinate dehydrogenase cytochrome b subunit: sdhC (E6C67_26975); succinate dehydrogenase membrane anchor subunit: sdhD (E6C67_26970).
(7) Succinate => Succinyl-CoA. ATP + Succinate + CoA <=> ADP + Orthophosphate + Succinyl-CoA (R00405, EC 6.2.1.5). Catalysed by succinyl-CoA synthetase alpha subunit: sucD (E6C67_20925), sucD (E6C67_26060); succinyl-CoA synthetase beta subunit: sucC (E6C67_20930), sucC (E6C67_26055).
(8) Succinyl-CoA => 2-Oxoglutarate. Reaction R01197.
(9) 2-Oxoglutarate => Isocitrate. Isocitrate + NADP+ <=> 2-Oxoglutarate + CO2 + NADPH + H+ (R00267, EC 1.1.1.42). Catalysed by isocitrate dehydrogenase: E6C67_32925.
(10) Isocitrate => cis-Aconitate. Isocitrate <=> cis-Aconitate + H2O (R01900, EC 4.2.1.3). Catalysed by aconitate hydratase 2 / 2-methylisocitrate dehydratase: acnB (E6C67_15580); aconitate hydratase A / 2-methylisocitrate dehydratase: acnA (E6C67_25420).
(11) cis-Aconitate => Citrate. Citrate <=> cis-Aconitate + H2O (R01325, EC 4.2.1.3). Catalysed by aconitate hydratase 2 / 2-methylisocitrate dehydratase: acnB; aconitate hydratase A / 2-methylisocitrate dehydratase: acnA.
(12) Citrate => (3S)-Citryl-CoA. Reaction R01322.
(13) (3S)-Citryl-CoA => Oxaloacetate + Acetyl-CoA. Reaction R00354.

[Further reactions]
  Acetyl-CoA => Malonyl-CoA. ATP + Acetyl-CoA + HCO3- <=> ADP + Orthophosphate + Malonyl-CoA (R00742, EC 6.4.1.2). Catalysed by acetyl-CoA carboxylase, biotin carboxylase subunit: accC (E6C67_32595).
  (S)-Methylmalonyl-CoA => (R)-Methylmalonyl-CoA. (R)-Methylmalonyl-CoA <=> (S)-Methylmalonyl-CoA (R02765, EC 5.1.99.1). Catalysed by methylmalonyl-CoA/ethylmalonyl-CoA epimerase: mce (E6C67_23860).
  (R)-Methylmalonyl-CoA <=> Succinyl-CoA (R00833, EC 5.4.99.2). Catalysed by methylmalonyl-CoA mutase: scpA (E6C67_14570).
  10-Formyltetrahydrofolate => 5,10-Methenyltetrahydrofolate. 5,10-Methenyltetrahydrofolate + H2O <=> 10-Formyltetrahydrofolate + H+ (R01655, EC 3.5.4.9). Catalysed by methylenetetrahydrofolate dehydrogenase (NADP+) / methenyltetrahydrofolate cyclohydrolase: folD (E6C67_28530).
  5,10-Methenyltetrahydrofolate => 5,10-Methylenetetrahydrofolate. 5,10-Methylenetetrahydrofolate + NADP+ <=> 5,10-Methenyltetrahydrofolate + NADPH (R01220, EC 1.5.1.5). Catalysed by methylenetetrahydrofolate dehydrogenase (NADP+) / methenyltetrahydrofolate cyclohydrolase: folD.
  5,10-Methylenetetrahydrofolate => 5-Methyltetrahydrofolate. 5-Methyltetrahydrofolate + NAD+ <=> 5,10-Methylenetetrahydrofolate + NADH + H+ (R07168, EC 1.5.1.54). Catalysed by methylenetetrahydrofolate reductase (NADH): metF (E6C67_31755).
  Acetate => Acetyl-CoA. ATP + Acetate + CoA <=> AMP + Diphosphate + Acetyl-CoA (R00235, EC 6.2.1.1). Catalysed by acetyl-CoA synthetase: E6C67_20005, acs (E6C67_25380).

[Modules complete in this genome]
  Phosphate acetyltransferase-acetate kinase pathway, acetyl-CoA => acetate (M00579)
